A KEGG organism pathway
Organism: Asticcacaulis sp. MM231 (Prokaryotes > Bacteria > Alphaproteobacteria > Asticcacaulis)
The steps and any description are KEGG's general ones. This genome's genes are matched to them by orthology.
Only part of this genome's gene assignments is listed here.

Reactions
- 2-Hydroxy-2,4-pentadienoate => 4-Hydroxy-2-oxopentanoate. 2-Hydroxy-2,4-pentadienoate + H2O <=> 4-Hydroxy-2-oxopentanoate (R02601, EC 4.2.1.80). Catalysed by 2-keto-4-pentenoate hydratase: MMA231_03306.
- trans-Cinnamate => cis-3-(3-Carboxyethenyl)-3,5-cyclohexadiene-1,2-diol. trans-Cinnamate + Oxygen + NADH + H+ <=> cis-3-(3-Carboxyethenyl)-3,5-cyclohexadiene-1,2-diol + NAD+ (R06783, EC 1.14.12.19). Catalysed by 3-phenylpropionate/trans-cinnamate dioxygenase ferredoxin reductase component: thcD (MMA231_02297).
- Phenol => 4-Hydroxybenzoate. 4-Hydroxybenzoate <=> Phenol + CO2 (R01238, EC 4.1.1.61). Catalysed by flavin prenyltransferase: ubiX (MMA231_02941).
- Phenylpropanoate => cis-3-(Carboxy-ethyl)-3,5-cyclo-hexadiene-1,2-diol. Phenylpropanoate + Oxygen + NADH + H+ <=> cis-3-(Carboxy-ethyl)-3,5-cyclo-hexadiene-1,2-diol + NAD+ (R06782, EC 1.14.12.19). Catalysed by 3-phenylpropionate/trans-cinnamate dioxygenase ferredoxin reductase component: thcD.
- 1-Hydroxymethylnaphthalene => 1-Naphthaldehyde. 1-Hydroxymethylnaphthalene + NAD+ <=> 1-Naphthaldehyde + NADH + H+ (R06917, EC 1.1.1.1). Catalysed by S-(hydroxymethyl)glutathione dehydrogenase / alcohol dehydrogenase: flhA_1 (MMA231_01336); alcohol dehydrogenase, propanol-preferring: MMA231_03695.
- (2-Naphthyl)methanol => 2-Naphthaldehyde. (2-Naphthyl)methanol + NAD+ <=> 2-Naphthaldehyde + NADH + H+ (R06927, EC 1.1.1.1). Catalysed by S-(hydroxymethyl)glutathione dehydrogenase / alcohol dehydrogenase: flhA_1; alcohol dehydrogenase, propanol-preferring: MMA231_03695.

Name of this pathway: Degradation of aromatic compounds - Asticcacaulis sp. MM231
KEGG pathway astm01220
Class: Pathway map

Microorganisms are known to be capable of degrading diverse chemical substances including man-made chemicals in the environment that are mostly aromatic compounds. This diagram illustrates combination patterns of reaction modules for biodegradation of aromatic compounds, consisting of three main types of ring dihydroxylation modules, followed by meta- or ortho-cleavage modules, together with an optional preprocessing module for converting methyl group to carboxyl group on the aromatic ring.
